1624.0 (lanl/friendlyNets), a genome-scale metabolic model of Ligilactobacillus salivarius: subsystems with one or two reactions
The model file names no subsystems; reactions are grouped by the subsystem or pathway that their identifiers have in BiGG, VMH, KEGG or MetaCyc, so a group may be only a fragment of its pathway.

Glutathione metabolism
1. L-cysteinylglycine dipeptidase, EC 3.4.11.1, 3.4.11.2, 3.4.11.23
   Cys-Gly + H2O <=> Glycine + L-Cysteine  (cytosol)
   Genes: WP_003700492.1 or map [WP_003705135.1]
2. L-Glutamate:L-cysteine gamma-ligase (ADP-forming), EC 6.3.2.2
   L-Glutamate + L-Cysteine + ATP => Phosphate + gamma-Glutamylcysteine + ADP + H+  (cytosol)
   Genes: WP_003701493.1

Benzoate degradation
1. (S)-3-Hydroxybutanoyl-CoA:NADP+ oxidoreductase, EC 1.1.1.157
   NADP + (S)-3-Hydroxybutyryl-CoA <=> NADPH + Acetoacetyl-CoA + H+  (cytosol)
   Genes: WP_003700810.1
2. 4-Carboxymuconolactone carboxy-lyase, EC 4.1.1.44
   4-Carboxymuconolactone + H+ => 3-oxoadipate-enol-lactone + CO2  (cytosol)
   Genes: WP_003700799.1

S-adenosyl-L-methionine cycle I
1. S-ribosylhomocysteine lyase, EC 4.4.1.21
   S-Ribosylhomocysteine => Homocysteine + 4-5-dihydroxy-2-3-pentanedione  (cytosol)
   Genes: PTA89_RS06015 [WP_003700626.1]

glycerol-3-phosphate to cytochrome bo oxidase electron transfer
1. sn-glycerol 3-phosphate:ubiquinone-8 oxidoreductase, EC 1.1.5.3, 1.1.99.5
   Glycerol-3-phosphate + Ubiquinone-8 => Glycerone-phosphate + Ubiquinol-8  (cytosol)
   Genes: glpO [WP_003700772.1]
2. anaerobic glycerol-3-phosphate dehydrogenase, EC 1.1.5.3, 1.1.99.5
   Glycerol-3-phosphate + 2-Demethylmenaquinone 8 => Glycerone-phosphate + 2-Demethylmenaquinol 8  (cytosol)
   Genes: glpO [WP_003700772.1]

(aminomethyl)phosphonate degradation
1. diphosphate phosphohydrolase, EC 3.6.1.1
   H2O + PPi => 2 Phosphate + H+  (cytosol)
   Genes: WP_003700164.1

Taurine and hypotaurine metabolism
1. ATP:acetate phosphotransferase, EC 2.7.2.1, 2.7.2.15
   ATP + Acetate <=> ADP + Acetylphosphate  (cytosol)
   Genes: WP_004563785.1 or WP_003700541.1
2. acetyl-CoA:phosphate acetyltransferase, EC 2.3.1.8
   Phosphate + Acetyl-CoA <=> CoA + Acetylphosphate  (cytosol)
   Genes: WP_003700600.1

2-deoxy-D-glucose 6-phosphate degradation
1. 2-deoxy-D-gluconate 3-dehydrogenase, EC 1.1.1.125
   2-Deoxy-D-gluconate + NAD <=> 3-Dehydro-2-deoxy-D-gluconate + NADH + H+  (cytosol)
   Genes: PTA89_RS09070 [WP_003699078.1]

Inositol phosphate metabolism
1. 1D-myo-Inositol 1-phosphate phosphohydrolase, EC 3.1.3.25
   Inositol 1-phosphate + H2O => L-Inositol + Phosphate  (cytosol)
   Genes: WP_003700019.1
2. 1D-myo-Inositol 4-phosphate phosphohydrolase, EC 3.1.3.25
   Inositol 4-phosphate + H2O => Phosphate + L-Inositol  (cytosol)
   Genes: WP_003700019.1

Fatty Acid Degradation
1. (S)-3-Hydroxybutanoyl-CoA:NAD+ oxidoreductase, EC 1.1.1.211, 1.1.1.35
   NAD + (S)-3-Hydroxybutyryl-CoA <=> NADH + H+ + Acetoacetyl-CoA  (cytosol)
   Genes: WP_003700810.1
2. Acetyl-CoA:acetyl-CoA C-acetyltransferase, EC 2.3.1.9
   2 Acetyl-CoA => CoA + Acetoacetyl-CoA  (cytosol)

poly(ribitol phosphate) wall teichoic acid biosynthesis I (B. subtilis)
1. UDP-N-acetyl-D-mannosamine:N-acetyl-beta-D-glucosaminyldiphosphoundecaprenol beta-1,4-N-acetylmannosaminyltransferase, EC 2.4.1.187
   UDP-N-acetyl-D-mannosamine + Undecaprenyl diphospho N-acetyl-glucosamine <=> N-Acetyl-beta-D-mannosaminyl-1,4-N-acetyl-D- glucosaminyldiphosphoundecaprenol + UDP  (cytosol)
   Genes: WP_003700703.1

ketogluconate metabolism
1. 2-dehydro-D-gluconate:NADP+ 2-oxidoreductase, EC 1.1.1.274
   2-Dehydro-D-gluconate + NADP <=> 2,5-diketo-D-gluconate + NADPH + H+  (cytosol)
   Genes: WP_003709302.1

L-lysine biosynthesis I
1. L-Aspartate-4-semialdehyde hydro-lyase (adding pyruvate and cyclizing), EC 4.2.1.52
   L-Aspartate4-semialdehyde + Pyruvate => Dihydrodipicolinate + 2 H2O + H+  (cytosol)
   Genes: dapA [WP_003700003.1]

glycerol degradation I
1. glycerol transport in/out via diffusion reversible
   Glycerol [cytosol] <=> Glycerol [extracellular space]
   Genes: PTA89_RS02675 [WP_003699748.1] or PTA89_RS00665 [WP_003700773.1] or WP_003701023.1

Riboflavin metabolism
1. ATP:riboflavin 5'-phosphotransferase, EC 2.7.1.26
   Riboflavin + ATP => FMN + ADP + H+  (cytosol)
   Genes: WP_003699910.1
2. ATP:FMN adenylyltransferase, EC 2.7.7.2
   ATP + FMN => PPi + FAD  (cytosol)
   Genes: WP_003699910.1

Aminobenzoate degradation
1. Acylamide aminohydrolase, EC 3.5.1.4
   Benzamide + H2O => Benzoate + NH3  (cytosol)
   Genes: WP_003699406.1
2. 4-Nitrophenyl phosphate phosphohydrolase, EC 3.1.3.1, 3.1.3.2, 3.1.3.41
   4-Nitrophenyl phosphate + H2O => PNP + Phosphate  (cytosol)
   Genes: WP_014568639.1

Synthesis and degradation of ketone bodies
1. acetyl-CoA:acetoacetyl-CoA C-acetyltransferase (thioester-hydrolysing, carboxymethyl-forming), EC 2.3.3.10, 4.1.3.5
   H2O + Acetyl-CoA + Acetoacetyl-CoA => HMG-CoA + CoA + H+  (cytosol)
   Genes: WP_003699832.1

Lipoic acid metabolism
1. ATP:lipoate adenylyltransferase, EC 2.7.7.63
   Lipoate + ATP => Lipoyl-AMP + PPi  (cytosol)
   Genes: WP_003709185.1
2. ATP:lipoate adenylyltransferase, EC 2.7.7.63
   (R)-Lipoic acid + ATP => PPi + Lipoyl-AMP  (cytosol)
   Genes: WP_003709185.1

Aminoacyl-tRNA biosynthesis
1. L-Proline:tRNA(Pro) ligase (AMP-forming), EC 6.1.1.15
   tRNA(Pro) + ATP + L-Proline => L-Prolyl-tRNA(Pro) + PPi + AMP + 2 H+  (cytosol)
   Genes: PTA89_RS03180 [WP_003699897.1]

rubber biosynthesis
1. Farnesyl diphosphate:Isopentenyl diphosphate farnesyl cistransferase, EC 2.5.1.-
   Farnesyldiphosphate + Isopentenyldiphosphate => trans,trans,cis-Geranylgeranyl diphosphate + PPi + H+  (cytosol)
   Genes: WP_003699891.1

glycerol degradation V
1. Phosphoenolpyruvate:glycerone phosphotransferase, EC 2.7.1.121
   Phosphoenolpyruvate + Glycerone <=> Pyruvate + Glycerone-phosphate  (cytosol)
   Genes: WP_003701020.1 or dhaM [WP_003701022.1] or dhaM [WP_003701022.1] or WP_003701021.1 or PTA89_RS01765 [WP_003699522.1]

Lipopolysaccharide biosynthesis
1. (3R)-3-hydroxymyristoyl-[acyl-carrier protein]:UDP-3-O-[(3R)-3-hydroxymyristoyl]-alpha-D-glucosamine N-acetyltransferase, EC 2.3.1.191
   UDP-3-O-(beta-hydroxymyristoyl)-D-glucosamine + HMA => UDP-2,3-bis(3-hydroxytetradecanoyl)glucosamine + ACP  (cytosol)
   Genes: WP_004563784.1
2. (R)-3-Hydroxytetradecanoly-[acyl-carrier-protein]:UDP-N-acetyl-glucosamine 3-O-(3-hydroxytetradecanoyl)transferase, EC 2.3.1.129
   UDP-N-acetylglucosamine + H+ + HMA => UDP-3-O-(beta-hydroxymyristoyl)-N-acetylglucosamine + ACP  (cytosol)
   Genes: PTA89_RS02605 [WP_003699734.1] or acpP [WP_003699980.1]

heterolactic fermentation
1. rxn11040, EC 1.1.1.343, 1.1.1.44
   6-Phospho-D-gluconate + NAD => NADH + CO2 + D-Ribulose5-phosphate  (cytosol)
   Genes: gndA [WP_003700011.1]

ATP biosynthesis
1. F(1)-ATPase, EC 3.6.3.14, 7.1.2.2
   ADP [cytosol] + Phosphate [cytosol] + 4 H+ [extracellular space] <=> H2O [cytosol] + ATP [cytosol] + 3 H+ [cytosol]
   Genes: atpE [WP_003699937.1] or (WP_003699940.1 and atpD [WP_003699945.1] and PTA89_RS03370 [WP_003699944.1] and PTA89_RS03380 [WP_003699947.1] and atpA [WP_003699942.1]) or atpF [WP_003699938.1] or WP_003699936.1

superpathway of methylglyoxal degradation
1. D-lactate dehydrogenase, EC 1.1.-.-, 1.1.2.4, 1.1.5.-
   D-Lactate + Ubiquinone-8 => Pyruvate + Ubiquinol-8  (cytosol)
   Genes: WP_003699658.1 or WP_003699447.1

aerobic respiration I (cytochrome c)
1. dihydronicotinamide adenine dinucleotide-coenzyme Q reductase, EC 1.6.5.2, 1.6.5.3, 1.6.5.9
   NADH + H+ + Ubiquinone-8 => NAD + Ubiquinol-8  (cytosol)
   Genes: WP_003700423.1 or WP_003699382.1 or WP_003700807.1

Sulfur metabolism
1. adenosine 3',5'-bisphosphate,sulfite:oxidized-thioredoxin oxidoreductase (3'-phosphoadenosine-5'-phosphosulfate -forming), EC 1.8.4.8
   3-phosphoadenylylsulfate + trdrd => Adenosine 3-5-bisphosphate + H+ + Sulfite + trdox  (cytosol)
   Genes: WP_003701240.1 or WP_003700525.1

enterobacterial common antigen biosynthesis
1. UDP-N-acetyl-D-glucosamine:undecaprenyl-phosphate N-acetyl-D-glucosamine phosphotransferase, EC 2.7.8.33
   UDP-N-acetylglucosamine + Undecaprenylphosphate <=> UMP + Undecaprenyl diphospho N-acetyl-glucosamine  (cytosol)
   Genes: WP_003700645.1

phenylmercury acetate degradation
1. Hg:NADP+ oxidoreductase, EC 1.16.1.1
   Hg + NADP <=> NADPH + H+ + Hg2+  (cytosol)
   Genes: WP_004563780.1

Fatty acid elongation
1. (S)-Hydroxyhexanoyl-CoA:NAD+ oxidoreductase, EC 1.1.1.211, 1.1.1.35
   (S)-Hydroxyhexanoyl-CoA + NAD <=> 3-Oxohexanoyl-CoA + NADH + H+  (cytosol)
   Genes: WP_003700810.1

L-methionine salvage from L-homocysteine
1. S-methylmethionine homocysteine transmethylase, EC 2.1.1.10
   S-Methyl-L-methionine + Homocysteine <=> 2 L-Methionine + H+  (cytosol)
   Genes: WP_003700965.1

Styrene degradation
1. AMID5, EC 3.5.1.4
   Acrylamide + H2O => Acrylate + NH3  (cytosol)
   Genes: WP_003699406.1

9-decynoate biosynthesis
1. acyl-[acyl-carrier-protein] synthetase  (n-C10:0), EC 6.2.1.20
   ATP + Decanoate + ACP => PPi + AMP + H+ + Decanoyl-ACP  (cytosol)
   Genes: PTA89_RS02605 [WP_003699734.1] or acpP [WP_003699980.1]

Tryptophan metabolism
1. Indole-3-acetamide amidohydrolase, EC 3.5.1.4
   Indole-3-acetamide + H2O => Indoleacetate + NH3  (cytosol)
   Genes: WP_003699406.1
2. rxn02989
   2-Amino-3-carboxymuconate semialdehyde => Quinolinate + H2O  (cytosol)

sedoheptulose bisphosphate bypass
1. ATP:Sedoheptulose 7-phosphate 1-phosphotransferase, EC 2.7.1.11
   ATP + Sedoheptulose7-phosphate => ADP + H+ + Sedoheptulose 1,7-bisphosphate  (cytosol)
   Genes: WP_003700206.1

pentose phosphate pathway (oxidative branch) I
1. D-glucose-6-phosphate:NADP+ 1-oxidoreductase, EC 1.1.1.363, 1.1.1.49
   NADP + D-glucose-6-phosphate <=> NADPH + H+ + 6-phospho-D-glucono-1-5-lactone  (cytosol)
   Genes: zwf [WP_003705857.1]

superpathway of fucose and rhamnose degradation
1. RXN0-5306, EC 5.1.3.-, 5.1.3.32
   alpha-L-Rhamnose <=> beta-L-Rhamnose  (cytosol)
   Genes: WP_003699292.1

Butanoate metabolism
1. (S)-2-Hydroxy-2-methyl-3-oxobutanoate carboxy-lyase, EC 4.1.1.5
   (2S)-2-hydroxy-2-methyl-3-oxobutanoate + H+ => (-)-acetoin + CO2  (cytosol)
   Genes: WP_003700882.1

pyruvate fermentation to acetate and lactate I
1. pyruvate:NAD+ 2-oxidoreductase (CoA-acetylating), EC 1.2.1.-, 1.2.1.M10, 1.2.4.1
   NAD + CoA + Pyruvate => NADH + CO2 + Acetyl-CoA  (cytosol)
   Genes: WP_003700832.1 or pdhA [WP_003700825.1] or PTA89_RS00840 [WP_003700827.1] or WP_003700830.1

glycogen degradation I
1. maltodextrin phosphorylase, EC 2.4.1.1
   Phosphate + Maltotetraose => Amylotriose + Glucose-1-phosphate  (cytosol)
   Genes: WP_004563808.1

Nitrogen metabolism
1. carbamate hydro-lyase, EC 3.5.1.110, 4.2.1.104
   Carbamate + 2 H+ => CO2 + NH3  (cytosol)

Lysine degradation
1. 6-Amino-2-oxohexanoate cyclation
   2-Oxo-6-aminocaproate => delta1-Piperideine-2-carboxylate + H2O + H+  (cytosol)

L-lysine degradation VII
1. RXN-8243
   H2O2 + 2-Oxo-6-aminocaproate => 5-Aminopentanoate + H2O + CO2  (cytosol)

trehalose biosynthesis I
1. UDPglucose:D-glucose-6-phosphate 1-alpha-D-glucosyltransferase, EC 2.4.1.15
   UDP + Trehalose 6-phosphate => UDP-glucose + D-glucose-6-phosphate  (cytosol)

pyridoxal 5'-phosphate biosynthesis II
1. pyridoxal 5'-phosphate synthase (glutamine hydrolyzing), EC 4.3.3.6
   L-Glutamine + ribose-5-phosphate + Glyceraldehyde3-phosphate => 3 H2O + Phosphate + Pyridoxal phosphate + L-Glutamate + H+  (cytosol)

mixed acid fermentation
1. phosphate:oxaloacetate carboxy-lyase (phosphorylating), EC 4.1.1.31
   Phosphate + Oxaloacetate => Phosphoenolpyruvate + H2CO3  (cytosol)

L-methionine biosynthesis I
1. rxn41492_c0
   Dehydroalanine => 2-iminiopropanoate  (cytosol)
2. rxn44493_c0
   H2O + 2-iminiopropanoate => NH3 + Pyruvate  (cytosol)

L-cysteine degradation II
1. rxn47875_c0
   L-Cysteine => H+ + H2S + Dehydroalanine  (cytosol)